1316414.3 (emmamglass/PATHGENN): Biotin metabolism
Organism: Enterococcus sp. HSIEG1
4 reactions and 4 genes.
The model file names no subsystems; reactions are grouped by the subsystem or pathway that their identifiers have in BiGG, VMH, KEGG or MetaCyc, so a group may be only a fragment of its pathway.
Identifiers like sgl:SG1466 are KEGG genes, often of other species, which seem to stand in for this genome's matching genes.

- 7-8-Diaminononanoate + ATP + CO2 → Dethiobiotin + ADP + Phosphate + 3 H+ in the cytosol. 7,8-Diaminononanoate:carbon-dioxide cyclo-ligase (EC 6.3.3.3), encoded by sgl:SG1466.
- S-Adenosyl-L-methionine + Malonyl-CoA ⇌ Malonyl-CoA methyl ester + S-Adenosyl-homocysteine in the cytosol. S-Adenosyl-L-Methionine:Malonyl-Coa O-Methyltransferase (EC 2.1.1.197), encoded by vvu:VV1_2941.
- BIOT + ATP → Biotinyl-5-AMP + PPi in the cytosol. Biotin:CoA ligase (AMP-forming) (EC 6.2.1.11, 6.3.4.10, 6.3.4.11), encoded by ecas:ECBG_03006 or wci:WS105_0555.
- Apo-[carboxylase] + Biotinyl-5-AMP ⇌ AMP + 2 H+ + Holo-[carboxylase] in the cytosol. Biotinyl-5'-AMP:apo-[carboxylase] ligase (AMP-forming) (EC 6.3.4.10, 6.3.4.11, 6.3.4.15), encoded by ecas:ECBG_03006 or wci:WS105_0555.